One subsystem of Gut microbiome atlas model msp_0268, a genome-scale metabolic model of Blautia sp. N6H1-15 (metagenomic species pangenome msp_0268): 17 reactions.
The model file names no subsystems; reactions are grouped by the subsystem or pathway that their identifiers have in BiGG, VMH, KEGG or MetaCyc, so a group may be only a fragment of its pathway.

reaction | equation | compartment | EC | gene rule | PMID
beta-D-Glucoside glucohydrolase | H2O + CELB -> 2 beta-D-Glucose | cytosol | 3.2.1.21 | - | -
1,4-beta-D-Glucan glucohydrolase | H2O + CELB -> 2 D-Glucose | cytosol | 3.2.1.74, 3.2.1.21 | - | -
alpha,alpha-Trehalose:orthophosphate beta-D-glucosyltransferase | Phosphate + H+ + TRHL <-> D-Glucose + beta-D-Glucose 1-phosphate | cytosol | 2.4.1.64 | - | -
Amylomaltase (maltotriose) | Maltose + Amylotriose <-> D-Glucose + Maltotetraose | cytosol | 2.4.1.25 | - | -
Amylomaltase (maltotetraose) | Maltose + Maltotetraose <-> D-Glucose + Maltopentaose | cytosol | 2.4.1.25 | - | -
Amylomaltase (maltopentaose) | Maltose + Maltopentaose <-> D-Glucose + Maltohexaose | cytosol | 2.4.1.25 | - | -
beta-D-Glucose 1-phosphate 1,6-phosphomutase | beta-D-Glucose 1-phosphate <-> beta-D-Glucose 6-phosphate | cytosol | 5.4.2.6 | - | -
UDP-D-glucuronate carboxy-lyase | H+ + UDPglucuronate <-> CO2 + UDP-xylose | cytosol | 4.1.1.35 | - | -
Protein-N(pai)-phosphohistidine:sugar N(pai)-phosphotransferase | H+ + Sucrose + Protein N-pros-phosphohistidine -> 6-Phosphosucrose + Protein histidine | cytosol | 2.7.1.69 | - | -
Sucrose 6-phosphate fructohydrolase | H2O + 6-Phosphosucrose -> D-glucose-6-phosphate + D-Fructose | cytosol | 3.2.1.26 | - | -
1,4-alpha-D-Glucan:orthophosphate alpha-D-glucosyltransferase | Phosphate + H+ + Starch <-> Glucose-1-phosphate + Amylose | cytosol | 2.4.1.1 | - | -
ATP:alpha-D-glucose-1-phosphate adenyltransferase | ATP + Glucose-1-phosphate <-> PPi + ADPglucose | cytosol | 2.7.7.27 | - | -
CTP:D-glucose-1-phosphate cytidylyltransferase | CTP + Glucose-1-phosphate <-> PPi + CDP-glucose | cytosol | 2.7.7.33 | - | -
Cyclomaltodextrin dextrin-hydrolase (decyclizing) | H2O + Cyclomaltodextrin -> Maltodextrin | cytosol | 3.2.1.54 | - | -
D-Glucoside glucohydrolase | H2O + D-Glucoside -> D-Glucose + ROH | cytosol | 3.2.1.21 | - | -
1,4-alpha-D-Glucan maltohydrolase | Starch -> 4 D-Glucose + Maltose | cytosol | 3.2.1.2 | - | -
alpha-D-Glucoside glucohydrolase | H2O + Maltose -> 2 D-Glucose | cytosol | 3.2.1.20 | - | -

Subsystem: Starch and sucrose metabolism